A KEGG organism pathway
Organism: Chlamydia trachomatis F/SW5 (Prokaryotes > Bacteria > Chlamydiota > Chlamydia)
Projected from a reference pathway through KEGG orthologs, so not all of it need apply to this organism.

Genes:
secY (FSW5_5201): protein translocase subunit [K03076]
secE (FSW5_3231): protein translocase subunit [K03073]
secG (FSW5_3571): preprotein translocase [K03075]
secF (FSW5_4571): protein translocase (secFG fusion protein) [K12257]
FSW5_7531: preprotein translocase [K03210]
oxaA (FSW5_2531): inner membrane protein [K03217]
secA (FSW5_7131): preprotein translocase subunit [K03070; EC 7.4.2.8]
ffh (FSW5_0251): signal recognition particle, subunit FFH/SRP54 [K03106; EC 3.6.5.4]
ftsY (FSW5_8351): Cell Division Protein [K03110]
lepB (FSW5_0201): signal peptidase I [K03100; EC 3.4.21.89]
lspA (FSW5_4141): lipoprotein signal peptidase [K03101; EC 3.4.23.36]

Name of this pathway: Protein export - Chlamydia trachomatis F/SW5
KEGG pathway cfw03060
Class: Genetic Information Processing > Folding, sorting and degradation
